model (KeitaS/drug): Inorganic Ion Transport and Metabolism
Organism: Escherichia coli str. K-12 substr. MG1655
112 reactions and 82 genes.

1. silver transport out via proton antiport
   silver [cytoplasm] + H+ [extracellular] -> H+ [cytoplasm] + silver [extracellular]
   Genes: cusC [b0572] and cusF [b0573] and cusB [b0574] and cusA [b0575]

2. aerobactin reductase
   FADH2 + 2 Aerobactin -> 2 Fe2+ + 2 aerobactin minus Fe3 + FAD + 2 H+  (cytoplasm)

3. aerobactin secretion (to periplasm)
   aerobactin minus Fe3 [cytoplasm] + H+ [periplasm] -> aerobactin minus Fe3 [periplasm] + H+ [cytoplasm]

4. iron (Fe+2) transport out via proton antiport (periplasm)
   H+ [periplasm] + Fe2+ [cytoplasm] -> Fe2+ [periplasm] + H+ [cytoplasm]
   Genes: fieF [b3915]

5. iron (II) transport via ABC system (periplasm)
   Fe2+ [periplasm] + ATP [cytoplasm] + H2O [cytoplasm] -> Fe2+ [cytoplasm] + Phosphate [cytoplasm] + ADP [cytoplasm] + H+ [cytoplasm]
   Genes: feoB [b3409]

6. iron (II) transport in via proton symport (periplasm)
   Fe2+ [periplasm] + H+ [periplasm] -> Fe2+ [cytoplasm] + H+ [cytoplasm]
   Genes: mntH [b2392]

7. iron (+2) transport in via permease (no H+)
   Fe2+ [periplasm] -> Fe2+ [cytoplasm]
   Genes: zupT [b3040]

8. ferroxidase, EC 1.16.3.1
   4 H+ + O2 + 4 Fe2+ -> 2 H2O + 4 Fe3+  (periplasm)
   Genes: cueO [b0123]

9. iron (III) transport via ABC system (periplasm to cytoplasm), EC 3.6.3.30
   H2O [cytoplasm] + Fe3+ [periplasm] + ATP [cytoplasm] -> Phosphate [cytoplasm] + Fe3+ [cytoplasm] + ADP [cytoplasm] + H+ [cytoplasm]

10. aerobactin reductase
   Reduced FMN + 2 Aerobactin -> 2 aerobactin minus Fe3 + 2 Fe2+ + FMN + 2 H+  (cytoplasm)

11. aerobactin reductase
   2 Aerobactin + Reduced riboflavin -> 2 Fe2+ + 2 H+ + 2 aerobactin minus Fe3 + Riboflavin  (cytoplasm)

12. aerobactin Fe-loading reaction (spontaneous)
   Fe3+ + aerobactin minus Fe3 -> Aerobactin  (extracellular)
   Genes: none (spontaneous)

13. calcium (Ca+2) transport out via proton antiport (periplasm)
   Calcium [cytoplasm] + H+ [periplasm] -> H+ [cytoplasm] + Calcium [periplasm]
   Genes: chaA [b1216]

14. calcium / sodium antiporter (1:1)
   Sodium [periplasm] + Calcium [cytoplasm] <-> Sodium [cytoplasm] + Calcium [periplasm]
   Genes: yrbG [b3196]

15. chloride transport out via proton antiport (2:1) (periplasm)
   2 Chloride [periplasm] + H+ [cytoplasm] -> 2 Chloride [cytoplasm] + H+ [periplasm]
   Genes: clcA [b0155] or clcB [b1592]

16. coprogen(Fe(III)) reductase
   FADH2 + 2 coprogen -> 2 Fe2+ + 2 H+ + 2 coprogen unloaded (no Fe(III)) + FAD  (cytoplasm)

17. coprogen unloaded secretion
   coprogen unloaded (no Fe(III)) [cytoplasm] + H+ [periplasm] -> coprogen unloaded (no Fe(III)) [periplasm] + H+ [cytoplasm]

18. coprogen unloaded secretion (extracellular)
   H+ [periplasm] + coprogen unloaded (no Fe(III)) [periplasm] -> H+ [cytoplasm] + coprogen unloaded (no Fe(III)) [extracellular]

19. coprogen Fe-loading reaction (spontaneaous)
   Fe3+ + coprogen unloaded (no Fe(III)) -> coprogen  (extracellular)
   Genes: none (spontaneous)

20. coprogen(Fe(III)) reductase
   Reduced FMN + 2 coprogen -> 2 coprogen unloaded (no Fe(III)) + 2 Fe2+ + 2 H+ + FMN  (cytoplasm)

21. coprogen(Fe(III)) reductase
   2 coprogen + Reduced riboflavin -> Riboflavin + 2 Fe2+ + 2 H+ + 2 coprogen unloaded (no Fe(III))  (cytoplasm)

22. Copper (Cu +1) ABC transporter (periplasm), EC 3.6.3.54
   Cu+ [cytoplasm] + ATP [cytoplasm] + H2O [cytoplasm] -> Phosphate [cytoplasm] + H+ [cytoplasm] + ADP [cytoplasm] + Cu+ [periplasm]
   Genes: copA [b0484]

23. Cuprous Oxidase (Cu+1), EC 1.16.3
   O2 + 4 Cu+ + 4 H+ -> 4 Cu2+ + 2 H2O  (periplasm)
   Genes: cueO [b0123]

24. copper transport in via permease (no H+)
   Cu2+ [periplasm] -> Cu2+ [cytoplasm]
   Genes: zupT [b3040]

25. Copper (Cu+2) ABC transporter (periplasm), EC 3.6.3, 3.6.3.4
   Cu2+ [cytoplasm] + H2O [cytoplasm] + ATP [cytoplasm] -> Cu2+ [periplasm] + Phosphate [cytoplasm] + ADP [cytoplasm] + H+ [cytoplasm]
   Genes: zntA [b3469]

26. Cyanide sulfurtransferase (periplasmic), EC 2.8.1.1
   Thiosulfate + Hydrogen cyanide -> Thiocyanate + Sulfite + H+  (periplasm)
   Genes: pspE [b1308]

27. FMNH2-dependent monooxygenase, EC 1.14.14.5
   Reduced FMN + O2 + Isethionic acid -> H2O + Glycolaldehyde + H+ + Sulfite + FMN  (cytoplasm)
   Genes: ssuD [b0935]

28. FMNH2-dependent monooxygenase (methanesulfonate), EC 1.14.14.34, 1.14.14.5, 1.14.14.
   Reduced FMN + O2 + methanesulfonate -> H2O + Sulfite + FMN + Formaldehyde + H+  (cytoplasm)
   Genes: ssuD [b0935]

29. FMNH2-dependent monooxygenase (ethanesulfonate)
   Reduced FMN + O2 + ethanesulfonate -> Acetaldehyde + Sulfite + H+ + FMN + H2O  (cytoplasm)
   Genes: ssuD [b0935]

30. FMNH2-dependent monooxygenase (butanesulfonate), EC 1.14.14.5
   Reduced FMN + butanesulfonate + O2 -> H2O + Sulfite + Butanal + FMN + H+  (cytoplasm)
   Genes: ssuD [b0935]

31. FMNH2-dependent monooxygenase (sulfoacetate)
   Reduced FMN + sulfoacetate + O2 -> H2O + Sulfite + FMN + Glyoxylate + H+  (cytoplasm)
   Genes: ssuD [b0935]

32. iron transport from ferric-dicitrate via ABC system (periplasm)
   Fe(III)dicitrate [periplasm] + ATP [cytoplasm] + H2O [cytoplasm] -> Phosphate [cytoplasm] + 2 Citrate [cytoplasm] + Fe3+ [cytoplasm] + ADP [cytoplasm] + H+ [cytoplasm]
   Genes: fecB [b4290] and fecC [b4289] and fecD [b4288] and fecE [b4287]

33. ferric 2,3-dihydroxybenzoylserine transport via ABC system (periplasm)
   ferric 2,3-dihydroxybenzoylserine [periplasm] + ATP [cytoplasm] + H2O [cytoplasm] -> H+ [cytoplasm] + Phosphate [cytoplasm] + ferric 2,3-dihydroxybenzoylserine [cytoplasm] + ADP [cytoplasm]
   Genes: fepB [b0592] and fepC [b0588] and fepD [b0590] and fepG [b0589]

34. release of Fe(III) from ferric 2,3-dihydroxybenzoylserine
   ferric 2,3-dihydroxybenzoylserine -> 2,3-dihydroxybenzoylserine + Fe3+  (cytoplasm)

35. ferric-dicitrate transport via ABC system (periplasm)
   Fe(III)hydroxamate [periplasm] + ATP [cytoplasm] + H2O [cytoplasm] -> ADP [cytoplasm] + Phosphate [cytoplasm] + Fe(III)hydroxamate [cytoplasm] + H+ [cytoplasm]
   Genes: fhuB [b0153] and fhuC [b0151] and fhuD [b0152]

36. Fe(III)hydroxamate reductase
   2 Fe(III)hydroxamate + FADH2 -> 2 Fe2+ + 2 Fe(III)hydoxamate, unloaded + 2 H+ + FAD  (cytoplasm)

37. Fe(III)hydroxamate unloaded secretion
   Fe(III)hydoxamate, unloaded [cytoplasm] + H+ [periplasm] -> Fe(III)hydoxamate, unloaded [periplasm] + H+ [cytoplasm]

38. Fe(III)hydroxamate unloaded secretion (extracellular)
   H+ [periplasm] + Fe(III)hydoxamate, unloaded [periplasm] -> Fe(III)hydoxamate, unloaded [extracellular] + H+ [cytoplasm]

39. Fe(III) hydroxamate Fe-loading reaction (spontaneaous)
   Fe(III)hydoxamate, unloaded + Fe3+ -> Fe(III)hydroxamate  (extracellular)
   Genes: none (spontaneous)

40. Fe(III)hydroxamate reductase
   Reduced FMN + 2 Fe(III)hydroxamate -> 2 Fe(III)hydoxamate, unloaded + 2 Fe2+ + 2 H+ + FMN  (cytoplasm)

41. Fe(III)hydroxamate reductase
   2 Fe(III)hydroxamate + Reduced riboflavin -> 2 Fe2+ + 2 Fe(III)hydoxamate, unloaded + Riboflavin + 2 H+  (cytoplasm)

42. ferrichrome transport via ABC system (periplasm), EC 3.6.3.34
   Ferrichrome [periplasm] + ATP [cytoplasm] + H2O [cytoplasm] -> Phosphate [cytoplasm] + ADP [cytoplasm] + Ferrichrome [cytoplasm] + H+ [cytoplasm]
   Genes: fhuB [b0153] and fhuC [b0151] and fhuD [b0152]

43. Ferrichrome reductase
   FADH2 + 2 Ferrichrome -> 2 Fe2+ + 2 Ferrichrome minus Fe(III) + FAD + 2 H+  (cytoplasm)

44. ferrichrome (minus Fe) secretion (to periplasm)
   Ferrichrome minus Fe(III) [cytoplasm] + H+ [periplasm] -> H+ [cytoplasm] + Ferrichrome minus Fe(III) [periplasm]

45. ferrichrome (minus Fe) secretion (to extracellular)
   H+ [periplasm] + Ferrichrome minus Fe(III) [periplasm] -> H+ [cytoplasm] + Ferrichrome minus Fe(III) [extracellular]

46. ferrichrome Fe(III)-loading reaction (spontaneous)
   Fe3+ + Ferrichrome minus Fe(III) -> Ferrichrome  (extracellular)
   Genes: none (spontaneous)

47. Ferrichrome reductase
   Reduced FMN + 2 Ferrichrome -> 2 Fe2+ + 2 Ferrichrome minus Fe(III) + 2 H+ + FMN  (cytoplasm)

48. Ferrichrome reductase
   2 Ferrichrome + Reduced riboflavin -> Riboflavin + 2 Fe2+ + 2 Ferrichrome minus Fe(III) + 2 H+  (cytoplasm)

49. Fe-enterobactin transport via ABC system (periplasm), EC 3.6.3.34
   Fe-enterobactin [periplasm] + ATP [cytoplasm] + H2O [cytoplasm] -> Phosphate [cytoplasm] + ADP [cytoplasm] + H+ [cytoplasm] + Fe-enterobactin [cytoplasm]
   Genes: fepB [b0592] and fepC [b0588] and fepD [b0590] and fepG [b0589]

50. Enterochelin Esterase (Fe containing)
   3 H2O + Fe-enterobactin -> Fe3+ + 3 2,3-dihydroxybenzoylserine + 3 H+  (cytoplasm)
   Genes: fes [b0585]

51. Fe-enterobactin reduction (Fe(III)-unloading)
   FADH2 + 2 Fe-enterobactin -> 2 Fe2+ + 2 Enterochelin + FAD + 2 H+  (cytoplasm)

52. Enterochelin Esterase, EC 3.1.1
   Enterochelin + 3 H2O -> 3 2,3-dihydroxybenzoylserine + 3 H+  (cytoplasm)
   Genes: fes [b0585]

53. Fe-enterobactin reduction (Fe(III)-unloading)
   Reduced FMN + 2 Fe-enterobactin -> 2 Fe2+ + 2 Enterochelin + 2 H+ + FMN  (cytoplasm)

54. Fe-enterobactin reduction (Fe(III)-unloading)
   2 Fe-enterobactin + Reduced riboflavin -> Riboflavin + 2 Fe2+ + 2 Enterochelin + 2 H+  (cytoplasm)

55. enterochelin transport (secretion periplasm)
   Enterochelin [periplasm] + H+ [periplasm] -> H+ [cytoplasm] + Enterochelin [extracellular]
   Genes: tolC [b3035]

56. enterobactin Fe(III) binding (spontaneous)
   Fe3+ + Enterochelin -> Fe-enterobactin  (extracellular)
   Genes: none (spontaneous)

57. ferroxamine transport via ABC system (periplasm)
   H2O [cytoplasm] + ferroxamine [periplasm] + ATP [cytoplasm] -> Phosphate [cytoplasm] + ferroxamine [cytoplasm] + ADP [cytoplasm] + H+ [cytoplasm]
   Genes: fhuB [b0153] and fhuC [b0151] and fhuD [b0152]

58. ferroxamine reductase
   FADH2 + 2 ferroxamine -> 2 ferroxamine minus Fe(3) + FAD + 2 Fe2+ + 2 H+  (cytoplasm)
   Genes: fhuF [b4367]

59. ferroxamine (minus Fe3) secretion (to periplasm)
   ferroxamine minus Fe(3) [cytoplasm] + H+ [periplasm] -> H+ [cytoplasm] + ferroxamine minus Fe(3) [periplasm]

60. ferroxamine (minus Fe3) secretion (to extracellular)
   ferroxamine minus Fe(3) [periplasm] + H+ [periplasm] -> ferroxamine minus Fe(3) [extracellular] + H+ [cytoplasm]

61. ferroxamine Fe3-loading reaction (spontaneous)
   Fe3+ + ferroxamine minus Fe(3) -> ferroxamine  (extracellular)
   Genes: none (spontaneous)

62. ferroxamine reductase
   Reduced FMN + 2 ferroxamine -> 2 Fe2+ + 2 ferroxamine minus Fe(3) + FMN + 2 H+  (cytoplasm)
   Genes: fhuF [b4367]

63. ferroxamine reductase
   2 ferroxamine + Reduced riboflavin -> Riboflavin + 2 Fe2+ + 2 ferroxamine minus Fe(3) + 2 H+  (cytoplasm)
   Genes: fhuF [b4367]

64. Hydrogen sulfide oxidation
   2 O2 + Hydrogen sulfide -> Sulfate + 2 H+  (cytoplasm)

65. Mercury (Hg+2) ABC transporter (periplasm)
   H2O [cytoplasm] + Hg2+ [cytoplasm] + ATP [cytoplasm] -> Hg2+ [periplasm] + ADP [cytoplasm] + H+ [cytoplasm] + Phosphate [cytoplasm]
   Genes: zntA [b3469]

66. mercury (Hg+2) transport out via proton antiport (periplasm)
   Hg2+ [cytoplasm] + H+ [periplasm] -> Hg2+ [periplasm] + H+ [cytoplasm]
   Genes: fieF [b3915]

67. magnesium (Mg+2) transport in/out via proton antiport (periplasm)
   2 H+ [cytoplasm] + magnesium [periplasm] <-> magnesium [cytoplasm] + 2 H+ [periplasm]

68. magnesium (+2) transport in via diffusion
   magnesium [periplasm] -> magnesium [cytoplasm]
   Genes: corA [b3816]

69. Magnesium (Mg+2) ABC transporter (ubtake, periplasm), EC 3.6.3.2
   ATP [cytoplasm] + magnesium [periplasm] + H2O [cytoplasm] -> H+ [cytoplasm] + ADP [cytoplasm] + Phosphate [cytoplasm] + magnesium [cytoplasm]
   Genes: mgtA [b4242]

70. molybdate transport via ABC system (periplasm), EC 3.6.3.29
   H2O [cytoplasm] + Molybdate [periplasm] + ATP [cytoplasm] -> Molybdate [cytoplasm] + ADP [cytoplasm] + H+ [cytoplasm] + Phosphate [cytoplasm]
   Genes: (modA [b0763] and modB [b0764] and modC [b0765]) or (cysA [b2422] and cysU [b2424] and cysW [b2423] and sbp [b3917]) or (cysA [b2422] and cysP [b2425] and cysU [b2424] and cysW [b2423])

71. nitrious oxide transport (diffusion)
   Nitrous oxide [periplasm] <-> Nitrous oxide [cytoplasm]
   Genes: none (spontaneous)

72. sodium proton antiporter (H:NA is 1.5) (periplasm)
   3 H+ [periplasm] + 2 Sodium [cytoplasm] -> 2 Sodium [periplasm] + 3 H+ [cytoplasm]
   Genes: nhaB [b1186]

73. sodium proton antiporter (H:NA is 2) (periplasm)
   2 H+ [periplasm] + Sodium [cytoplasm] -> Sodium [periplasm] + 2 H+ [cytoplasm]
   Genes: nhaA [b0019]

74. sodium transport out via proton antiport (cytoplasm to periplasm)
   Sodium [cytoplasm] + H+ [periplasm] -> Sodium [periplasm] + H+ [cytoplasm]
   Genes: mdfA [b0842] or chaA [b1216]

75. ammonia reversible transport (periplasm)
   Ammonium [periplasm] <-> Ammonium [cytoplasm]
   Genes: amtB [b0451] (can also be spontaneous)

76. NO transport (diffusion)
   Nitric oxide [periplasm] <-> Nitric oxide [cytoplasm]
   Genes: none (spontaneous)

77. o2 transport via diffusion (periplasm)
   O2 [periplasm] <-> O2 [cytoplasm]
   Genes: none (spontaneous)

78. phosphate reversible transport via symport (periplasm)
   H+ [periplasm] + Phosphate [periplasm] <-> H+ [cytoplasm] + Phosphate [cytoplasm]
   Genes: pitB [b2987] or pitA [b3493]

79. phosphate transport via ABC system (uptake, periplasm), EC 3.6.3.27
   H2O [cytoplasm] + Phosphate [periplasm] + ATP [cytoplasm] -> ADP [cytoplasm] + H+ [cytoplasm] + 2 Phosphate [cytoplasm]
   Genes: pstA [b3726] and pstB [b3725] and pstC [b3727] and pstS [b3728]

80. selenate transport via proton symport (periplasm)
   2 H+ [periplasm] + Selenate [periplasm] -> Selenate [cytoplasm] + 2 H+ [cytoplasm]
   Genes: cysA [b2422] and cysP [b2425] and cysU [b2424] and cysW [b2423]

81. selenate reductase
   Menaquinol 8 + Selenate -> H2O + Menaquinone 8 + selenite  (cytoplasm)
   Genes: ynfE [b1587] and ynfF [b1588] and ynfG [b1589] and ynfH [b1590]

82. selenate glutathione reductase
   selenite + 2 H+ + 4 Reduced glutathione -> 3 H2O + Oxidized glutathione + Selenodiglutathione  (cytoplasm)

83. selenate glutathione reductase II
   NADPH + Selenodiglutathione + H+ -> Glutathiolselenolate + NADP+ + Reduced glutathione  (cytoplasm)

84. selenate glutathione reductase III
   Glutathiolselenolate + NADPH -> Selenide + Reduced glutathione + NADP+  (cytoplasm)

85. arsenate reductase, EC 1.20.4.1
   arsenate + 2 Reduced glutathione -> arsenite + H2O + Oxidized glutathione  (cytoplasm)
   Genes: arsC [b3503] and grxB [b1064]

86. selenite transport via proton symport (periplasm)
   selenite [periplasm] + H+ [periplasm] -> H+ [cytoplasm] + selenite [cytoplasm]
   Genes: cysA [b2422] and cysP [b2425] and cysU [b2424] and cysW [b2423]

87. SO2 transport via diffusion (periplasm)
   sulfur dioxide [periplasm] <-> sulfur dioxide [cytoplasm]
   Genes: none (spontaneous)

88. sulfate transport in via proton symport (periplasm to cytoplasm)
   H+ [periplasm] + Sulfate [periplasm] -> H+ [cytoplasm] + Sulfate [cytoplasm]
   Genes: dauA [b1206]

89. sulfate transport via ABC system (periplasm), EC 3.6.3.25
   Sulfate [periplasm] + H2O [cytoplasm] + ATP [cytoplasm] -> Phosphate [cytoplasm] + ADP [cytoplasm] + H+ [cytoplasm] + Sulfate [cytoplasm]
   Genes: (cysA [b2422] and cysP [b2425] and cysU [b2424] and cysW [b2423]) or (modA [b0763] and modB [b0764] and modC [b0765]) or (cysA [b2422] and cysU [b2424] and cysW [b2423] and sbp [b3917])

90. thiosulfate transport via ABC system (periplasm), EC 3.6.3.25
   Thiosulfate [periplasm] + ATP [cytoplasm] + H2O [cytoplasm] -> Thiosulfate [cytoplasm] + Phosphate [cytoplasm] + ADP [cytoplasm] + H+ [cytoplasm]
   Genes: (cysA [b2422] and cysP [b2425] and cysU [b2424] and cysW [b2423]) or (cysA [b2422] and cysU [b2424] and cysW [b2423] and sbp [b3917])

91. tungstate transport via ABC system (periplasm), EC 3.6.3.55
   H2O [cytoplasm] + tungstate [periplasm] + ATP [cytoplasm] -> ADP [cytoplasm] + tungstate [cytoplasm] + H+ [cytoplasm] + Phosphate [cytoplasm]
   Genes: modA [b0763] and modB [b0764] and modC [b0765]

92. Cadmium (Cd+2) ABC transporter (periplasm), EC 3.6.3.3, 3.6.3.46
   Cadmium [cytoplasm] + ATP [cytoplasm] + H2O [cytoplasm] -> Phosphate [cytoplasm] + Cadmium [periplasm] + ADP [cytoplasm] + H+ [cytoplasm]
   Genes: zntA [b3469]

93. cadmium (+2) transport in via permease (no H+)
   Cadmium [periplasm] -> Cadmium [cytoplasm]
   Genes: zupT [b3040]

94. cadmium (Cd+2) transport out via proton antiport (periplasm)
   Cadmium [cytoplasm] + H+ [periplasm] -> Cadmium [periplasm] + H+ [cytoplasm]
   Genes: fieF [b3915] or zitB [b0752]

95. Cobalt (Co+2) ABC transporter (periplasm)
   Co2+ [cytoplasm] + H2O [cytoplasm] + ATP [cytoplasm] -> H+ [cytoplasm] + Phosphate [cytoplasm] + ADP [cytoplasm] + Co2+ [periplasm]
   Genes: zntA [b3469]

96. cobalt transport in via permease (no H+)
   Co2+ [periplasm] -> Co2+ [cytoplasm]
   Genes: zupT [b3040] or corA [b3816]

97. cobalt (Co+2) transport out via proton antiport (periplasm)
   Co2+ [cytoplasm] + H+ [periplasm] -> H+ [cytoplasm] + Co2+ [periplasm]
   Genes: zitB [b0752] or fieF [b3915]

98. Potassium ABC transporter (periplasm), EC 3.6.3.10, 3.6.3.12
   potassium [periplasm] + H2O [cytoplasm] + ATP [cytoplasm] -> Phosphate [cytoplasm] + H+ [cytoplasm] + ADP [cytoplasm] + potassium [cytoplasm]
   Genes: (kdpA [b0698] and kdpB [b0697] and kdpC [b0696]) or (kdpA [b0698] and kdpB [b0697] and kdpC [b0696] and kdpF [b4513])

99. potassium transport out via proton antiport (periplasm)
   H+ [periplasm] + potassium [cytoplasm] -> H+ [cytoplasm] + potassium [periplasm]
   Genes: chaA [b1216] or mdfA [b0842] or kefB [b3350] or kefC [b0047]

100. potassium transport in via proton symport (periplasm)
   potassium [periplasm] + H+ [periplasm] -> H+ [cytoplasm] + potassium [cytoplasm]
   Genes: (sapD [b1291] and trkA [b3290] and trkH [b3849]) or kch [b1250] or (sapD [b1291] and trkA [b3290] and trkG [b1363]) or kup [b3747]

101. manganese (Mn+2) transport out via proton antiport (periplasm)
   Mn2+ [cytoplasm] + H+ [periplasm] -> Mn2+ [periplasm] + H+ [cytoplasm]
   Genes: fieF [b3915] or zitB [b0752]

102. manganese transport in via permease (no H+)
   Mn2+ [periplasm] -> Mn2+ [cytoplasm]
   Genes: zupT [b3040]

103. Nickle (Ni+2) ABC transporter (periplasm), EC 3.6.3.24
   H2O [cytoplasm] + nickel [cytoplasm] + ATP [cytoplasm] -> Phosphate [cytoplasm] + nickel [periplasm] + H+ [cytoplasm] + ADP [cytoplasm]
   Genes: zntA [b3469]

104. nickel (+2) transport in via permease (no H+)
   nickel [periplasm] -> nickel [cytoplasm]
   Genes: corA [b3816]

105. nickle (Ni+2) transport out via proton antiport (periplasm)
   H+ [periplasm] + nickel [cytoplasm] -> nickel [periplasm] + H+ [cytoplasm]
   Genes: fieF [b3915] or zitB [b0752]

106. nickel transport via ABC system (uptake, periplasm), EC 3.6.3.24
   nickel [periplasm] + ATP [cytoplasm] + H2O [cytoplasm] -> ADP [cytoplasm] + Phosphate [cytoplasm] + nickel [cytoplasm] + H+ [cytoplasm]
   Genes: (nikA [b3476] and nikB [b3477] and nikC [b3478] and nikD [b3479] and nikE [b3480]) or mgtA [b4242]

107. nitrite transport in via proton symport, reversible (periplasm)
   H+ [periplasm] + Nitrite [periplasm] <-> Nitrite [cytoplasm] + H+ [cytoplasm]
   Genes: nirC [b3367] or narK [b1223]

108. nitrate transport in via nitrite antiport (periplasm)
   Nitrite [cytoplasm] + Nitrate [periplasm] -> Nitrate [cytoplasm] + Nitrite [periplasm]
   Genes: narK [b1223] or narU [b1469]

109. Zinc (Zn+2) ABC transporter, efflux (periplasm), EC 3.6.3.5
   Zinc [cytoplasm] + ATP [cytoplasm] + H2O [cytoplasm] -> H+ [cytoplasm] + ADP [cytoplasm] + Phosphate [cytoplasm] + Zinc [periplasm]
   Genes: zntA [b3469]

110. zinc transport in via permease (no H+)
   Zinc [periplasm] -> Zinc [cytoplasm]
   Genes: zupT [b3040]

111. zinc (Zn+2) transport out via proton antiport (periplasm)
   H+ [periplasm] + Zinc [cytoplasm] -> Zinc [periplasm] + H+ [cytoplasm]
   Genes: fieF [b3915] or zitB [b0752]

112. zinc (Zn+2) transport via ABC system (periplasm), EC 3.6.3.5
   ATP [cytoplasm] + Zinc [periplasm] + H2O [cytoplasm] -> Phosphate [cytoplasm] + Zinc [cytoplasm] + H+ [cytoplasm] + ADP [cytoplasm]
   Genes: znuA [b1857] and znuB [b1859] and znuC [b1858]